Metabolic pathways - Mycobacterium sp. JS623 (part 7 of 10)
KEGG pathway msa01100
Organism: Mycobacterium sp. JS623 (Prokaryotes > Bacteria > Actinomycetota > Mycobacterium)
Derived from the reference map by orthology, which does not show that the pathway is active here.

Further reactions:
- 2-Oxoadipate <=> Glutaryl-CoA. 2-Oxoadipate + CoA + NAD+ <=> Glutaryl-CoA + CO2 + NADH + H+ (R01933, EC 1.2.1.-). Catalysed by dihydrolipoyl dehydrogenase: Mycsm_00516, Mycsm_01826, Mycsm_03597.
- Malonyl-[acyl-carrier protein] + Hexadecanoyl-[acp] <=> 3-Oxostearoyl-[acp]. Hexadecanoyl-[acp] + Malonyl-[acyl-carrier protein] <=> 3-Oxostearoyl-[acp] + Acyl-carrier protein + CO2 (R07762, EC 2.3.1.-). Catalysed by fatty acid synthase, bacteria type: Mycsm_04419.
- 3-Oxostearoyl-[acp] <=> (3R)-3-Hydroxyoctadecanoyl-[acyl-carrier protein]. 3-Oxostearoyl-[acp] + NADPH + H+ <=> (3R)-3-Hydroxyoctadecanoyl-[acyl-carrier protein] + NADP+ (R07763, EC 1.1.1.100, 2.3.1.-). Catalysed by 3-oxoacyl-[acyl-carrier protein] reductase: Mycsm_00197, Mycsm_00780, Mycsm_00816, Mycsm_01601, Mycsm_02092, Mycsm_02109, Mycsm_04010, Mycsm_04166, Mycsm_04531, Mycsm_04552, Mycsm_04648, Mycsm_05052, Mycsm_05104, Mycsm_05822, Mycsm_06301; fatty acid synthase, bacteria type: Mycsm_04419.
- (3R)-3-Hydroxyoctadecanoyl-[acyl-carrier protein] <=> (2E)-Octadecenoyl-[acp]. (3R)-3-Hydroxyoctadecanoyl-[acyl-carrier protein] <=> (2E)-Octadecenoyl-[acp] + H2O (R07764, EC 2.3.1.-). Catalysed by fatty acid synthase, bacteria type: Mycsm_04419.
- (2E)-Octadecenoyl-[acp] <=> Octadecanoyl-[acyl-carrier protein]. (2E)-Octadecenoyl-[acp] + NADH + H+ <=> Octadecanoyl-[acyl-carrier protein] + NAD+ (R07765, EC 2.3.1.-). Catalysed by fatty acid synthase, bacteria type: Mycsm_04419.
- Retinol <=> Retinal. Retinol + NAD+ <=> Retinal + NADH + H+ (R02124, EC 1.1.1.1). Catalysed by S-(hydroxymethyl)glutathione dehydrogenase / alcohol dehydrogenase: Mycsm_00104, Mycsm_05684; alcohol dehydrogenase, propanol-preferring: Mycsm_01089, Mycsm_03293.
- CoA <=> Acyl-carrier protein. CoA + Apo-[acyl-carrier protein] <=> Adenosine 3',5'-bisphosphate + Acyl-carrier protein (R01625, EC 2.7.8.7). Catalysed by holo-[acyl-carrier protein] synthase: Mycsm_04418.
- Pantetheine 4'-phosphate <=> Dephospho-CoA. Dephospho-CoA + H2O <=> Pantetheine 4'-phosphate + AMP (R03036, EC 3.6.1.9). Catalysed by nucleoside triphosphate diphosphatase: Mycsm_05159.
- Hexadecanoyl-[acp] <=> Hexadecenoyl-[acyl-carrier protein]. Hexadecanoyl-[acp] + 2 Reduced ferredoxin + Oxygen + 2 H+ <=> Hexadecenoyl-[acyl-carrier protein] + 2 Oxidized ferredoxin + 2 H2O (R08161, EC 1.14.19.2). Catalysed by acyl-[acyl-carrier protein] desaturase: Mycsm_02132, Mycsm_05596; acyl-[acyl-carrier protein] desaturase: Mycsm_05066.
- Hexadecanoyl-[acp] <=> Palmitoyl-CoA. Hexadecanoyl-[acp] + CoA <=> Palmitoyl-CoA + Acyl-carrier protein (R10700, EC 2.3.1.-). Catalysed by fatty acid synthase, bacteria type: Mycsm_04419.
- Acetoacetyl-CoA <=> Acetoacetate. Succinyl-CoA + Acetoacetate <=> Succinate + Acetoacetyl-CoA (R00410, EC 2.8.3.5). Catalysed by 3-oxoacid CoA-transferase subunit A: Mycsm_06599; 3-oxoacid CoA-transferase subunit B: Mycsm_06600.
- Acetoacetyl-CoA <=> Acetoacetate. ATP + Acetoacetate + CoA <=> AMP + Diphosphate + Acetoacetyl-CoA (R01357, EC 6.2.1.16). Catalysed by acetoacetyl-CoA synthetase: Mycsm_05831.
- Acetoacetyl-CoA <=> (S)-3-Hydroxybutanoyl-CoA. (S)-3-Hydroxybutanoyl-CoA + NADP+ <=> Acetoacetyl-CoA + NADPH + H+ (R01976, EC 1.1.1.157). Catalysed by 3-hydroxybutyryl-CoA dehydrogenase: Mycsm_00524, Mycsm_04339.
- (S)-3-Hydroxybutanoyl-CoA <=> (R)-3-Hydroxybutanoyl-CoA (R03276, EC 5.1.2.3). Catalysed by 3-hydroxyacyl-CoA dehydrogenase / enoyl-CoA hydratase / 3-hydroxybutyryl-CoA epimerase: Mycsm_05491.
- (R)-3-Hydroxybutanoyl-CoA <=> Poly-beta-hydroxybutyrate. n (R)-3-Hydroxybutanoyl-CoA <=> Poly-beta-hydroxybutyrate + n CoA (R04254, EC 2.3.1.304). Catalysed by poly[(R)-3-hydroxyalkanoate] polymerase subunit PhaC: Mycsm_01985, Mycsm_03645.
- 3-Oxopropanoate <=> beta-Alanine. beta-Alanine + 2-Oxoglutarate <=> 3-Oxopropanoate + L-Glutamate (R00908, EC 2.6.1.19). Catalysed by 4-aminobutyrate aminotransferase / (S)-3-amino-2-methylpropionate transaminase / 5-aminovalerate transaminase: Mycsm_02726.
- Propanoyl-CoA <=> Propanoyl phosphate. Propanoyl-CoA + Orthophosphate <=> Propanoyl phosphate + CoA (R00921, EC 2.3.1.8). Catalysed by phosphate acetyltransferase: Mycsm_00422.
- Propanoyl-CoA <=> 2-Methylacetoacetyl-CoA. Propanoyl-CoA + Acetyl-CoA <=> CoA + 2-Methylacetoacetyl-CoA (R00927, EC 2.3.1.16). Catalysed by acetyl-CoA acyltransferase: Mycsm_01956, Mycsm_02106, Mycsm_02765, Mycsm_04528, Mycsm_04579, Mycsm_04649, Mycsm_04990, Mycsm_05108.
- Propanoyl-CoA <=> Enzyme N6-(S-propyldihydrolipoyl)lysine. Propanoyl-CoA + Enzyme N6-(dihydrolipoyl)lysine <=> CoA + Enzyme N6-(S-propyldihydrolipoyl)lysine (R10998, EC 2.3.1.168). Catalysed by 2-oxoisovalerate dehydrogenase E2 component (dihydrolipoyl transacylase): Mycsm_01825, Mycsm_04387.
- 2-Chloro-3-oxoadipate <=> 2,5-Dichloro-4-oxohex-2-enedioate. 2,5-Dichloro-4-oxohex-2-enedioate + 2 NADH + 2 H+ <=> 2-Chloro-3-oxoadipate + Hydrochloric acid + 2 NAD+ (R06848, EC 1.3.1.32). Catalysed by maleylacetate reductase: Mycsm_06637.
- 2,5-Dichloro-4-oxohex-2-enedioate <=> 2,5-Dichloro-carboxymethylenebut-2-en-4-olide. 2,5-Dichloro-carboxymethylenebut-2-en-4-olide + H2O <=> 2,5-Dichloro-4-oxohex-2-enedioate (R06835, EC 3.1.1.45). Catalysed by carboxymethylenebutenolidase: Mycsm_02509, Mycsm_03346, Mycsm_03702.
- L-Glutamate <=> L-Glutamine. L-Glutamine + H2O <=> L-Glutamate + Ammonia (R00256, EC 3.5.1.2, 6.3.5.5). Catalysed by carbamoyl-phosphate synthase large subunit: Mycsm_02820; carbamoyl-phosphate synthase small subunit: Mycsm_02819; phosphoribosylformylglycinamidine synthase subunit PurQ / glutaminase: Mycsm_05644.
- L-Glutamate <=> D-Glutamate (R00260, EC 5.1.1.3). Catalysed by glutamate racemase: Mycsm_04615.
- 2-Oxoglutarate <=> L-Glutamate. 2 L-Glutamate + NADP+ <=> L-Glutamine + 2-Oxoglutarate + NADPH + H+ (R00114, EC 1.4.1.13). Catalysed by glutamate synthase (NADPH) large chain: Mycsm_02991, Mycsm_06247; glutamate synthase (NADPH) small chain: Mycsm_02992, Mycsm_06246.
- L-Glutamate <=> (S)-1-Pyrroline-5-carboxylate. (S)-1-Pyrroline-5-carboxylate + NAD+ + 2 H2O <=> L-Glutamate + NADH + H+ (R00707, EC 1.2.1.88). Catalysed by 1-pyrroline-5-carboxylate dehydrogenase: Mycsm_04902.
- 2-Oxoglutarate <=> L-Glutamate. L-Glutamate + NAD+ + H2O <=> 2-Oxoglutarate + Ammonia + NADH + H+ (R00243, EC 1.4.1.2). Catalysed by glutamate dehydrogenase: Mycsm_04289.
- Glyoxylate <=> 2-Hydroxy-3-oxopropanoate. 2 Glyoxylate <=> 2-Hydroxy-3-oxopropanoate + CO2 (R00013, EC 4.1.1.47). Catalysed by tartronate-semialdehyde synthase: Mycsm_01513.
- L-erythro-4-Hydroxyglutamate <=> L-1-Pyrroline-3-hydroxy-5-carboxylate. L-1-Pyrroline-3-hydroxy-5-carboxylate + NAD+ + 2 H2O <=> L-erythro-4-Hydroxyglutamate + NADH + H+ (R04444, EC 1.2.1.88). Catalysed by 1-pyrroline-5-carboxylate dehydrogenase: Mycsm_04902.
- L-erythro-4-Hydroxyglutamate <=> L-1-Pyrroline-3-hydroxy-5-carboxylate. L-1-Pyrroline-3-hydroxy-5-carboxylate + NADP+ + 2 H2O <=> L-erythro-4-Hydroxyglutamate + NADPH + H+ (R04445, EC 1.2.1.88). Catalysed by 1-pyrroline-5-carboxylate dehydrogenase: Mycsm_04902.
- L-erythro-4-Hydroxyglutamate <=> L-4-Hydroxyglutamate semialdehyde. L-erythro-4-Hydroxyglutamate + NADH + H+ <=> L-4-Hydroxyglutamate semialdehyde + NAD+ + H2O (R05051, EC 1.2.1.88). Catalysed by 1-pyrroline-5-carboxylate dehydrogenase: Mycsm_04902.
- Glyoxylate <=> Glycolate. Glycolate + Acceptor <=> Glyoxylate + Reduced acceptor (R00476, EC 1.1.99.14). Catalysed by glycolate dehydrogenase FAD-linked subunit: Mycsm_04823.
- Hydroxypyruvate <=> 2-Hydroxy-3-oxopropanoate (R01394, EC 5.3.1.22). Catalysed by hydroxypyruvate isomerase: Mycsm_01515, Mycsm_04238.
- Glycine <=> L-Threonine. L-Threonine <=> Glycine + Acetaldehyde (R00751, EC 4.1.2.48). Catalysed by threonine aldolase: Mycsm_06079.
- Pyruvate <=> (S)-Lactate. (S)-Lactate + 2 Ferricytochrome c <=> Pyruvate + 2 Ferrocytochrome c + 2 H+ (R00196, EC 1.1.2.3). Catalysed by L-lactate dehydrogenase (cytochrome): Mycsm_03307.
- (S)-Lactate <=> Acetate. (S)-Lactate + Oxygen <=> Acetate + CO2 + H2O (R00319, EC 1.13.12.4). Catalysed by lactate 2-monooxygenase: Mycsm_02356, Mycsm_04358.
- Acetate <=> Acetyl adenylate. ATP + Acetate <=> Diphosphate + Acetyl adenylate (R00316, EC 6.2.1.1). Catalysed by acetyl-CoA synthetase: Mycsm_04687, Mycsm_05419, Mycsm_05973.
- Acetyl adenylate <=> Acetyl-CoA. Acetyl adenylate + CoA <=> AMP + Acetyl-CoA (R00236, EC 6.2.1.1). Catalysed by acetyl-CoA synthetase: Mycsm_04687, Mycsm_05419, Mycsm_05973.
- Acetaldehyde <=> Acetate. Acetaldehyde + NAD+ + H2O <=> Acetate + NADH + H+ (R00710, EC 1.2.1.3). Catalysed by aldehyde dehydrogenase (NAD+): Mycsm_00051, Mycsm_00174, Mycsm_02123, Mycsm_02326, Mycsm_03185, Mycsm_04464, Mycsm_04699, Mycsm_05371, Mycsm_05677.
- Acetaldehyde <=> Acetate. Acetaldehyde + NADP+ + H2O <=> Acetate + NADPH + H+ (R00711, EC 1.2.1.-). Catalysed by aldehyde dehydrogenase: Mycsm_01088.
- Acetyl phosphate <=> Acetate. Acetyl phosphate + H2O <=> Acetate + Orthophosphate (R00317, EC 3.6.1.7). Catalysed by acylphosphatase: Mycsm_02292.
- Pyruvate <=> L-Cysteine. L-Cysteine + H2O <=> Hydrogen sulfide + Pyruvate + Ammonia (R00782, EC 4.4.1.1). Catalysed by cystathionine gamma-lyase: Mycsm_02264.
- L-Cystine <=> Thiocysteine. L-Cystine + H2O <=> Pyruvate + Ammonia + Thiocysteine (R02408, EC 4.4.1.1). Catalysed by cystathionine gamma-lyase: Mycsm_02264.
- D-Alanine <=> D-Alanyl-D-alanine. ATP + 2 D-Alanine <=> ADP + Orthophosphate + D-Alanyl-D-alanine (R01150, EC 6.3.2.4). Catalysed by D-alanine-D-alanine ligase: Mycsm_02265.
- Pyruvate <=> Mercaptopyruvate. Mercaptopyruvate + Thioredoxin <=> Hydrogen sulfide + Pyruvate + Thioredoxin disulfide (R03105, EC 2.8.1.2). Catalysed by thiosulfate/3-mercaptopyruvate sulfurtransferase: Mycsm_01332, Mycsm_05615, Mycsm_05853, Mycsm_06813.
- D-Cysteine <=> Pyruvate. D-Cysteine + H2O <=> Hydrogen sulfide + Ammonia + Pyruvate (R01874, EC 4.4.1.15). Catalysed by D-cysteine desulfhydrase: Mycsm_01872.
- Pyruvate <=> Acetate. Pyruvate + Ubiquinone + H2O <=> Acetate + Ubiquinol + CO2 (R03145, EC 1.2.5.1). Catalysed by pyruvate dehydrogenase (quinone): Mycsm_02149, Mycsm_05637.
- L-Cysteine + [Enzyme]-cysteine <=> [Enzyme]-S-sulfanylcysteine. [Enzyme]-cysteine + L-Cysteine <=> [Enzyme]-S-sulfanylcysteine + L-Alanine (R07460, EC 2.8.1.7). Catalysed by cysteine desulfurase: Mycsm_02212.
- 3-Sulfino-L-alanine <=> Hypotaurine. 3-Sulfino-L-alanine <=> Hypotaurine + CO2 (R02466, EC 4.1.1.15). Catalysed by glutamate decarboxylase: Mycsm_01107.
- Taurine <=> L-Cysteate. L-Cysteate <=> Taurine + CO2 (R01682, EC 4.1.1.15). Catalysed by glutamate decarboxylase: Mycsm_01107.
- Phosphoenolpyruvate <=> Pyruvate. Nucleoside triphosphate + Pyruvate <=> NDP + Phosphoenolpyruvate (R02320, EC 2.7.1.40). Catalysed by pyruvate kinase: Mycsm_01493, Mycsm_02993.
- Phosphoenolpyruvate <=> Enolpyruvoyl-2-diphospho-5'-guanosine. Phosphoenolpyruvate + GTP <=> Enolpyruvoyl-2-diphospho-5'-guanosine + Diphosphate (R12646, EC 2.7.7.105). Catalysed by 2-phospho-L-lactate/phosphoenolpyruvate guanylyltransferase: Mycsm_02262.
- Enolpyruvoyl-2-diphospho-5'-guanosine <=> Dehydro coenzyme F420-0. Enolpyruvoyl-2-diphospho-5'-guanosine + 7,8-Didemethyl-8-hydroxy-5-deazariboflavin <=> GMP + Dehydro coenzyme F420-0 (R12648, EC 2.7.8.28). Catalysed by LPPG:FO 2-phospho-L-lactate transferase: Mycsm_01371.
- Dehydro coenzyme F420-0 <=> Coenzyme F420-0. Coenzyme F420-0 + FMN <=> Dehydro coenzyme F420-0 + Reduced FMN (R12720, EC 1.3.8.17). Catalysed by dehydro coenzyme F420 reductase / coenzyme F420-0:L-glutamate ligase / coenzyme F420-1:gamma-L-glutamate ligase: Mycsm_01370.
- Oxaloacetate <=> L-Aspartate. L-Aspartate + H2O + Oxygen <=> Oxaloacetate + Ammonia + Hydrogen peroxide (R00357, EC 1.4.3.16). Catalysed by L-aspartate oxidase: Mycsm_02960.
- 2-Oxoglutarate <=> Succinyl-CoA. 2-Oxoglutarate + CoA + NAD+ <=> Succinyl-CoA + CO2 + NADH + H+ (R08549, EC 1.2.1.105). Catalysed by dihydrolipoyl dehydrogenase: Mycsm_00516, Mycsm_01826, Mycsm_03597; multifunctional 2-oxoglutarate metabolism enzyme: Mycsm_04837.
- D-Glutamate <=> D-Glutamine. D-Glutamine + H2O <=> D-Glutamate + Ammonia (R01579, EC 3.5.1.2). Catalysed by phosphoribosylformylglycinamidine synthase subunit PurQ / glutaminase: Mycsm_05644.
- (3S)-Citramalyl-CoA <=> (S)-2-Methylmalate. Succinyl-CoA + (S)-2-Methylmalate <=> Succinate + (3S)-Citramalyl-CoA (R03154, EC 2.8.3.22). Catalysed by itaconate CoA-transferase: Mycsm_04530.
- Lanosterol <=> 4,4-Dimethyl-5alpha-cholesta-8,14,24-trien-3beta-ol. Lanosterol + 6 Reduced ferredoxin + 6 H+ + 3 Oxygen <=> 4,4-Dimethyl-5alpha-cholesta-8,14,24-trien-3beta-ol + Formate + 6 Oxidized ferredoxin + 4 H2O (R12323, EC 1.14.15.36). Catalysed by sterol 14alpha-demethylase: Mycsm_05681.
- 5'-Methylthioadenosine <=> 5'-S-Methyl-5'-thioinosine. 5'-Methylthioadenosine + H2O <=> 5'-S-Methyl-5'-thioinosine + Ammonia (R09660, EC 3.5.4.31). Catalysed by 5-methylthioadenosine/S-adenosylhomocysteine deaminase: Mycsm_05601.
- 2-Hydroxy-2,4-pentadienoate <=> 2-Hydroxy-6-oxonona-2,4-diene-1,9-dioate. 2-Hydroxy-2,4-pentadienoate + Succinate <=> 2-Hydroxy-6-oxonona-2,4-diene-1,9-dioate + H2O (R02603, EC 3.7.1.14). Catalysed by 2-hydroxy-6-oxonona-2,4-dienedioate hydrolase: Mycsm_04477, Mycsm_04570.
- 2-Methylpropanoyl-CoA <=> 2-Methylprop-2-enoyl-CoA. 2-Methylpropanoyl-CoA + Acceptor <=> 2-Methylprop-2-enoyl-CoA + Reduced acceptor (R02661, EC 1.3.8.5, 1.3.8.7). Catalysed by acyl-CoA dehydrogenase: Mycsm_00059, Mycsm_00166, Mycsm_00261, Mycsm_00438, Mycsm_01554, Mycsm_01565, Mycsm_01958, Mycsm_04007, Mycsm_04168, Mycsm_04516, Mycsm_04527, Mycsm_04532, Mycsm_04647, Mycsm_04958, Mycsm_05267, Mycsm_06282; short-chain 2-methylacyl-CoA dehydrogenase: Mycsm_04392.
- 2-Methylprop-2-enoyl-CoA <=> (S)-3-Hydroxyisobutyryl-CoA. 2-Methylprop-2-enoyl-CoA + H2O <=> (S)-3-Hydroxyisobutyryl-CoA (R04224, EC 4.2.1.17). Catalysed by enoyl-CoA hydratase: Mycsm_02194, Mycsm_02894, Mycsm_04385, Mycsm_05094; 3-hydroxyacyl-CoA dehydrogenase / enoyl-CoA hydratase / 3-hydroxybutyryl-CoA epimerase: Mycsm_05491.
- (S)-3-Hydroxyisobutyrate <=> (S)-Methylmalonate semialdehyde. (S)-3-Hydroxyisobutyrate + NAD+ <=> (S)-Methylmalonate semialdehyde + NADH + H+ (R05066, EC 1.1.1.31). Catalysed by 3-hydroxyisobutyrate dehydrogenase: Mycsm_00603, Mycsm_01065, Mycsm_04484.
- (S)-Methylmalonate semialdehyde <=> Propanoyl-CoA. (S)-Methylmalonate semialdehyde + CoA + NAD+ <=> Propanoyl-CoA + CO2 + NADH + H+ (R00935, EC 1.2.1.27). Catalysed by malonate-semialdehyde dehydrogenase (acetylating) / methylmalonate-semialdehyde dehydrogenase: Mycsm_01067, Mycsm_04247.
- (S)-Methylmalonate semialdehyde <=> Methylmalonate. (S)-Methylmalonate semialdehyde + NAD+ + H2O <=> Methylmalonate + NADH + H+ (R03869, EC 1.2.1.3). Catalysed by aldehyde dehydrogenase (NAD+): Mycsm_00051, Mycsm_00174, Mycsm_02123, Mycsm_02326, Mycsm_03185, Mycsm_04464, Mycsm_04699, Mycsm_05371, Mycsm_05677.
- (S)-Methylmalonate semialdehyde <=> L-3-Aminoisobutanoate. L-3-Aminoisobutanoate + 2-Oxoglutarate <=> (S)-Methylmalonate semialdehyde + L-Glutamate (R04188, EC 2.6.1.22). Catalysed by 4-aminobutyrate aminotransferase / (S)-3-amino-2-methylpropionate transaminase / 5-aminovalerate transaminase: Mycsm_02726.
- 2-Methylpropanoyl-CoA <=> [Dihydrolipoyllysine-residue (2-methylpropanoyl)transferase] S-(2-methylpropanoyl)dihydrolipoyllysine. 2-Methylpropanoyl-CoA + Enzyme N6-(dihydrolipoyl)lysine <=> CoA + [Dihydrolipoyllysine-residue (2-methylpropanoyl)transferase] S-(2-methylpropanoyl)dihydrolipoyllysine (R02662, EC 2.3.1.168). Catalysed by 2-oxoisovalerate dehydrogenase E2 component (dihydrolipoyl transacylase): Mycsm_01825, Mycsm_04387.
- 2-Phenylacetamide <=> Phenylacetic acid. 2-Phenylacetamide + H2O <=> Phenylacetic acid + Ammonia (R02540, EC 3.5.1.4). Catalysed by amidase: Mycsm_01220, Mycsm_02361, Mycsm_02570, Mycsm_03433, Mycsm_04086, Mycsm_04470, Mycsm_04812.
- Phenylacetic acid <=> Phenylacetaldehyde. Phenylacetaldehyde + NAD+ + H2O <=> Phenylacetic acid + NADH + H+ (R02536, EC 1.2.1.39). Catalysed by phenylacetaldehyde dehydrogenase: Mycsm_05414.
- Benzene-1,2,4-triol <=> 2-Maleylacetate. Benzene-1,2,4-triol + Oxygen <=> 2-Maleylacetate (R03891, EC 1.13.11.37). Catalysed by hydroxyquinol 1,2-dioxygenase: Mycsm_06636.
- Benzene-1,2,4-triol <=> 3-Hydroxy-cis,cis-muconate. Benzene-1,2,4-triol + Oxygen <=> 3-Hydroxy-cis,cis-muconate (R04061, EC 1.13.11.37). Catalysed by hydroxyquinol 1,2-dioxygenase: Mycsm_06636.
- 2,5-Dihydroxybenzoate <=> Maleylpyruvate. 2,5-Dihydroxybenzoate + Oxygen <=> Maleylpyruvate (R02656, EC 1.13.11.4). Catalysed by gentisate 1,2-dioxygenase: Mycsm_01818.
- L-Phenylalanine <=> 2-Phenylacetamide. L-Phenylalanine + Oxygen <=> 2-Phenylacetamide + CO2 (R00698, EC 1.11.1.21). Catalysed by catalase-peroxidase: Mycsm_03461.
- L-Phenylalanine <=> Phenethylamine. L-Phenylalanine <=> Phenethylamine + CO2 (R00699, EC 4.1.1.28). Catalysed by aromatic-L-amino-acid/L-tryptophan decarboxylase: Mycsm_03421.
- 4-Hydroxyphenylacetaldehyde <=> 4-Hydroxyphenylacetate. 4-Hydroxyphenylacetaldehyde + NAD+ + H2O <=> 4-Hydroxyphenylacetate + NADH + H+ (R02695, EC 1.2.1.39). Catalysed by phenylacetaldehyde dehydrogenase: Mycsm_05414.
- 4-Coumaryl alcohol <=> p-Hydroxyphenyl lignin (R04007, EC 1.11.1.21). Catalysed by catalase-peroxidase: Mycsm_03461.
- Coniferyl alcohol <=> Guaiacyl lignin (R02596, EC 1.11.1.21). Catalysed by catalase-peroxidase: Mycsm_03461.
- Sinapyl alcohol <=> Syringyl lignin (R03919, EC 1.11.1.21). Catalysed by catalase-peroxidase: Mycsm_03461.
- Itaconate <=> Itaconyl-CoA. ATP + Itaconate + CoA <=> ADP + Orthophosphate + Itaconyl-CoA (R02404, EC 6.2.1.5). Catalysed by succinyl-CoA synthetase alpha subunit: Mycsm_05287; succinyl-CoA synthetase beta subunit: Mycsm_05288.
- Itaconate <=> Itaconyl-CoA. Succinyl-CoA + Itaconate <=> Succinate + Itaconyl-CoA (R02407, EC 2.8.3.-). Catalysed by itaconate CoA-transferase: Mycsm_04530.
- 2-Deoxy-5-keto-D-gluconic acid 6-phosphate <=> 2-Deoxy-5-keto-D-gluconic acid. 2-Deoxy-5-keto-D-gluconic acid + ATP <=> 2-Deoxy-5-keto-D-gluconic acid 6-phosphate + ADP (R05661, EC 2.7.1.92). Catalysed by 5-dehydro-2-deoxygluconokinase: Mycsm_04240.
- D-Fructose 6-phosphate <=> D-Fructose 1,6-bisphosphate. Diphosphate + D-Fructose 6-phosphate <=> Orthophosphate + D-Fructose 1,6-bisphosphate (R00764, EC 2.7.1.90). Catalysed by ATP-dependent phosphofructokinase / diphosphate-dependent phosphofructokinase: Mycsm_02231.
- GTP <=> GMP. GTP + H2O <=> GMP + Diphosphate (R00426, EC 3.6.1.9). Catalysed by nucleoside triphosphate diphosphatase: Mycsm_05159.
- GTP <=> Guanosine 3'-diphosphate 5'-triphosphate. ATP + GTP <=> AMP + Guanosine 3'-diphosphate 5'-triphosphate (R00429, EC 2.7.6.5). Catalysed by GTP diphosphokinase / guanosine-3',5'-bis(diphosphate) 3'-diphosphatase: Mycsm_02733.
- Guanosine 3'-diphosphate 5'-triphosphate <=> Guanosine 3',5'-bis(diphosphate). Guanosine 3'-diphosphate 5'-triphosphate + H2O <=> Guanosine 3',5'-bis(diphosphate) + Orthophosphate (R03409, EC 3.6.1.11, 3.6.1.40). Catalysed by exopolyphosphatase / guanosine-5'-triphosphate,3'-diphosphate pyrophosphatase: Mycsm_00551, Mycsm_05151.
- Guanosine 3',5'-bis(diphosphate) <=> GDP. Guanosine 3',5'-bis(diphosphate) + H2O <=> GDP + Diphosphate (R00336, EC 3.1.7.2). Catalysed by GTP diphosphokinase / guanosine-3',5'-bis(diphosphate) 3'-diphosphatase: Mycsm_02733.
- GDP <=> GTP. GTP + Pyruvate <=> GDP + Phosphoenolpyruvate (R00430, EC 2.7.1.40). Catalysed by pyruvate kinase: Mycsm_01493, Mycsm_02993.
- GTP <=> 3',5'-Cyclic GMP. GTP <=> 3',5'-Cyclic GMP + Diphosphate (R00434, EC 4.6.1.1). Catalysed by adenylate cyclase: Mycsm_01117, Mycsm_01998, Mycsm_03010, Mycsm_03915, Mycsm_04598, Mycsm_04810, Mycsm_05245, Mycsm_05622, Mycsm_05708, Mycsm_05957, Mycsm_06604.
- Guanosine <=> Guanine. Guanosine + H2O <=> Guanine + D-Ribose (R01677, EC 3.2.2.1). Catalysed by purine nucleosidase: Mycsm_01150.
- Guanine <=> GMP. GMP + Diphosphate <=> Guanine + 5-Phospho-alpha-D-ribose 1-diphosphate (R01229, EC 2.4.2.8). Catalysed by hypoxanthine phosphoribosyltransferase: Mycsm_05931.
- Xanthosine <=> Xanthine. Xanthosine + H2O <=> Xanthine + D-Ribose (R02143, EC 3.2.2.1). Catalysed by purine nucleosidase: Mycsm_01150.
- Xanthine <=> Xanthosine 5'-phosphate. Xanthosine 5'-phosphate + Diphosphate <=> Xanthine + 5-Phospho-alpha-D-ribose 1-diphosphate (R02142, EC 2.4.2.8). Catalysed by hypoxanthine phosphoribosyltransferase: Mycsm_05931.
- Xanthosine 5'-phosphate <=> Xanthosine. Xanthosine 5'-phosphate + H2O <=> Xanthosine + Orthophosphate (R02719, EC 3.1.3.5). Catalysed by 5'-nucleotidase: Mycsm_02336.
- Xanthosine <=> Xanthine. Xanthosine + Orthophosphate <=> Xanthine + alpha-D-Ribose 1-phosphate (R02297, EC 2.4.2.1). Catalysed by purine-nucleoside phosphorylase: Mycsm_01282.
- 1,7-Dimethylxanthine <=> 5-Acetylamino-6-formylamino-3-methyluracil (R07940, EC 2.3.1.5). Catalysed by arylamine N-acetyltransferase: Mycsm_00165.
- dGTP <=> dGMP. dGTP + H2O <=> dGMP + Diphosphate (R01855, EC 3.6.1.-). Catalysed by XTP/dITP diphosphohydrolase: Mycsm_04612.
- dGTP <=> Deoxyguanosine. dGTP + H2O <=> Deoxyguanosine + Triphosphate (R01856, EC 3.1.5.1). Catalysed by dGTPase: Mycsm_04075.
- Deoxyguanosine <=> dGMP. dGMP + H2O <=> Deoxyguanosine + Orthophosphate (R01968, EC 3.1.3.5). Catalysed by 5'-nucleotidase: Mycsm_02336.
- Deoxyguanosine <=> Guanine. Deoxyguanosine + Orthophosphate <=> Guanine + 2-Deoxy-D-ribose 1-phosphate (R01969, EC 2.4.2.1). Catalysed by purine-nucleoside phosphorylase: Mycsm_01282.
- Dihydrofolate <=> Folate. Dihydrofolate + NAD+ <=> Folate + NADH + H+ (R02235, EC 1.5.1.3). Catalysed by dihydrofolate reductase: Mycsm_02511.
- Folate <=> Tetrahydrofolate. Tetrahydrofolate + 2 NAD+ <=> Folate + 2 NADH + 2 H+ (R00937, EC 1.5.1.3). Catalysed by dihydrofolate reductase: Mycsm_02511.
- Tetrahydrofolate <=> 10-Formyltetrahydrofolate. 10-Formyltetrahydrofolate + H2O <=> Formate + Tetrahydrofolate (R00944, EC 3.5.1.10). Catalysed by formyltetrahydrofolate deformylase: Mycsm_02088.
- Folinic acid <=> 5,10-Methenyltetrahydrofolate. ATP + Folinic acid + H+ <=> ADP + Orthophosphate + 5,10-Methenyltetrahydrofolate (R02301, EC 6.3.3.2). Catalysed by 5-formyltetrahydrofolate cyclo-ligase: Mycsm_05252.
- Tetrahydrofolate <=> 10-Formyltetrahydrofolate. L-Methionyl-tRNA + 10-Formyltetrahydrofolate <=> Tetrahydrofolate + N-Formylmethionyl-tRNA (R03940, EC 2.1.2.9). Catalysed by methionyl-tRNA formyltransferase: Mycsm_02838.
- Tetrahydrofolate <=> 5,10-Methenyltetrahydrofolate. 5'-Phosphoribosylglycinamide + 5,10-Methenyltetrahydrofolate + H2O <=> 5'-Phosphoribosyl-N-formylglycinamide + Tetrahydrofolate (R04326, EC 2.1.2.2). Catalysed by phosphoribosylglycinamide formyltransferase 1: Mycsm_05279.
- Folate <=> Tetrahydrofolate. Tetrahydrofolate + 2 NADP+ <=> Folate + 2 NADPH + 2 H+ (R00940, EC 1.5.1.3). Catalysed by dihydrofolate reductase: Mycsm_02511.
- Dihydrofolate <=> Folate. Dihydrofolate + NADP+ <=> Folate + NADPH + H+ (R02236, EC 1.5.1.3). Catalysed by dihydrofolate reductase: Mycsm_02511.
- L-Methionine <=> Methanethiol. O-Acetyl-L-homoserine + Methanethiol <=> L-Methionine + Acetate (R00651, EC 2.5.1.49). Catalysed by O-acetylhomoserine (thiol)-lyase: Mycsm_01186.
- Thiosulfate <=> Sulfite. Thiosulfate + Cyanide ion <=> Sulfite + Thiocyanate (R01931, EC 2.8.1.1). Catalysed by thiosulfate/3-mercaptopyruvate sulfurtransferase: Mycsm_01332, Mycsm_05615, Mycsm_05853, Mycsm_06813.
- Adenylyl sulfate <=> P1,P4-Bis(5'-adenosyl)tetraphosphate. Adenylyl sulfate + ATP <=> Sulfate + P1,P4-Bis(5'-adenosyl)tetraphosphate (R01618, EC 2.7.7.53). Catalysed by ATP adenylyltransferase: Mycsm_02702.
- AMP <=> Adenosine. ATP + Adenosine <=> ADP + AMP (R00185, EC 2.7.1.20). Catalysed by adenosine kinase: Mycsm_03904.
- Adenosine <=> Adenine. Adenosine + H2O <=> Adenine + D-Ribose (R01245, EC 3.2.2.1). Catalysed by purine nucleosidase: Mycsm_01150.
- Adenosine <=> Adenine. Adenosine + Orthophosphate <=> Adenine + alpha-D-Ribose 1-phosphate (R01561, EC 2.4.2.1). Catalysed by purine-nucleoside phosphorylase: Mycsm_01282; purine-nucleoside/S-methyl-5'-thioadenosine phosphorylase / adenosine deaminase: Mycsm_03857.
- AMP <=> Adenine. AMP + Diphosphate <=> Adenine + 5-Phospho-alpha-D-ribose 1-diphosphate (R00190, EC 2.4.2.7). Catalysed by adenine phosphoribosyltransferase: Mycsm_02732.
- P1,P4-Bis(5'-adenosyl)tetraphosphate <=> ADP. ADP + ATP <=> Orthophosphate + P1,P4-Bis(5'-adenosyl)tetraphosphate (R00126, EC 2.7.7.53). Catalysed by ATP adenylyltransferase: Mycsm_02702.
- ATP <=> AMP. ATP + H2O <=> AMP + Diphosphate (R00087, EC 3.6.1.9). Catalysed by nucleoside triphosphate diphosphatase: Mycsm_05159.
- ATP <=> 3',5'-Cyclic AMP. ATP <=> 3',5'-Cyclic AMP + Diphosphate (R00089, EC 4.6.1.1). Catalysed by adenylate cyclase: Mycsm_01117, Mycsm_01998, Mycsm_03010, Mycsm_03915, Mycsm_04598, Mycsm_04810, Mycsm_05245, Mycsm_05622, Mycsm_05708, Mycsm_05957, Mycsm_06604.
- dATP <=> dADP. dATP + Pyruvate <=> dADP + Phosphoenolpyruvate (R01138, EC 2.7.1.40). Catalysed by pyruvate kinase: Mycsm_01493, Mycsm_02993.
- dADP <=> dAMP. ATP + dAMP <=> ADP + dADP (R01547, EC 2.7.4.3). Catalysed by adenylate kinase: Mycsm_01050, Mycsm_02022.
- dAMP <=> Deoxyadenosine. dAMP + H2O <=> Deoxyadenosine + Orthophosphate (R02088, EC 3.1.3.5). Catalysed by 5'-nucleotidase: Mycsm_02336.
- Deoxyadenosine <=> Deoxyinosine. Deoxyadenosine + H2O <=> Deoxyinosine + Ammonia (R02556, EC 3.5.4.4). Catalysed by adenosine deaminase: Mycsm_01209.
- Deoxyadenosine <=> Adenine. Deoxyadenosine + Orthophosphate <=> Adenine + 2-Deoxy-D-ribose 1-phosphate (R02557, EC 2.4.2.1). Catalysed by purine-nucleoside phosphorylase: Mycsm_01282.
- Sulfite <=> Sulfate. Sulfite + Oxygen + H2O <=> Sulfate + Hydrogen peroxide (R00533, EC 1.8.3.1). Catalysed by sulfite oxidase: Mycsm_03617.
- Hydrogen sulfide <=> Sulfur. Hydrogen sulfide + NAD+ <=> Sulfur + NADH + H+ (R10419, EC 1.8.1.18). Catalysed by CoA-dependent NAD(P)H sulfur oxidoreductase: Mycsm_01876.
- Hydrogen sulfide <=> Sulfur. Hydrogen sulfide + NADP+ <=> Sulfur + NADPH + H+ (R10438, EC 1.8.1.18). Catalysed by CoA-dependent NAD(P)H sulfur oxidoreductase: Mycsm_01876.
- Dimethyl sulfone <=> Methanesulfonic acid. Dimethyl sulfone + 2 Reduced FMN + 2 Oxygen <=> Methanesulfonic acid + Formaldehyde + 2 FMN + 2 H2O (R10203, EC 1.14.14.35). Catalysed by dimethylsulfone monooxygenase: Mycsm_05282.
- Methanesulfonic acid <=> Sulfite. Methanesulfonic acid + Reduced FMN + Oxygen <=> FMN + Sulfite + H2O + Formaldehyde (R10206, EC 1.14.14.34, 1.14.14.5). Catalysed by FMN reductase: Mycsm_01833, Mycsm_04563, Mycsm_05199; alkanesulfonate monooxygenase: Mycsm_03354, Mycsm_03694.
- Methanethiol <=> Dimethyl sulfide. S-Adenosyl-L-methionine + Methanethiol <=> S-Adenosyl-L-homocysteine + Dimethyl sulfide (R11546, EC 2.1.1.334). Catalysed by methanethiol S-methyltransferase: Mycsm_00891.
- Cob(I)yrinate a,c diamide <=> Adenosyl cobyrinate a,c diamide. Cob(I)yrinate a,c diamide + ATP <=> Adenosyl cobyrinate a,c diamide + Triphosphate (R05220, EC 2.5.1.17). Catalysed by cob(I)alamin adenosyltransferase: Mycsm_04709; cob(I)alamin adenosyltransferase: Mycsm_02467.
- 1-(5'-Phosphoribosyl)-5-amino-4-imidazolecarboxamide <=> 5-Amino-4-imidazolecarboxyamide. 1-(5'-Phosphoribosyl)-5-amino-4-imidazolecarboxamide + Diphosphate <=> 5-Amino-4-imidazolecarboxyamide + 5-Phospho-alpha-D-ribose 1-diphosphate (R04378, EC 2.4.2.7). Catalysed by adenine phosphoribosyltransferase: Mycsm_02732.
